Purine catabolism in Acinetobacter baumannii AB1H8
Subsystem of AGORA2 Acinetobacter baumannii AB1H8, a genome-scale metabolic model of Acinetobacter baumannii AB1H8, version 2.01. It holds 13 reactions and 13 genes.

- 5-amino-1-(5-phospho-D-ribosyl)imidazole-4-carboxylate + proton -> 5-amino-1-(5-phospho-D-ribosyl)imidazole + Carbon dioxide in the cytosol. 5aizc decarboxylase (EC 4.1.1.21), encoded by (B820_RS0116370 and B820_RS0116375) or B820_RS0116375 or B820_RS0116370.
- Adenosine + Water + proton -> Inosine + Ammonium in the cytosol. Adenosine Deaminase (EC 3.5.4.4), encoded by B820_RS0105890 or B820_RS0114420.
- Inosine + hydrogenphosphate <-> Hypoxanthine + alpha-D-Ribose 1-phosphate in the cytosol. Purine-Nucleoside Phosphorylase (Inosine) (EC 2.4.2.1, 2.4.2.15), encoded by B820_RS0112300.
- Deoxyinosine + hydrogenphosphate <-> 2-Deoxy-D-ribose 1-phosphate + Hypoxanthine in the cytosol. Purine-Nucleoside Phosphorylase (Deoxyinosine) (EC 2.4.2.1, 2.4.2.4), encoded by B820_RS0112300.
- 2-deoxyadenosine + hydrogenphosphate <-> 2-Deoxy-D-ribose 1-phosphate + Adenine in the cytosol. Purine-Nucleoside Phosphorylase (Deoxyadenosine) (EC 2.4.2.1), encoded by B820_RS0112300.
- Deoxyguanosine + hydrogenphosphate <-> 2-Deoxy-D-ribose 1-phosphate + Guanine in the cytosol. Purine-Nucleoside Phosphorylase (Deoxyguanosine) (EC 2.4.2.1, 2.4.2.4), encoded by B820_RS0112300.
- Guanine + Water + proton -> Ammonium + Xanthine in the cytosol. Guanine Deaminase (EC 3.5.4.3), encoded by B820_RS0116325.
- 5-Phospho-alpha-D-ribose 1-diphosphate + Xanthine -> Diphosphate + Xanthosine 5-phosphate in the cytosol. xanthine phosphoribosyltransferase (EC 2.4.2.22, 2.4.2.8), encoded by B820_RS0116315 or B820_RS0110495.
- Water + Nicotinamide adenine dinucleotide + Xanthine -> proton + Nicotinamide adenine dinucleotide - reduced + Urate in the cytosol. Xanthine:NAD+ Oxidoreductase (EC 1.17.1.4), encoded by B820_RS0113770 and B820_RS0113765 and B820_RS0113770.
- Guanosine + hydrogenphosphate <-> Guanine + alpha-D-Ribose 1-phosphate in the cytosol. Purine-Nucleoside Phosphorylase (Guanosine) (EC 2.4.2.1, 2.4.2.15), encoded by B820_RS0112300.
- allantoate + Water <-> (-)-Ureidoglycolate + Urea in the cytosol. Allantoate amidinohydrolase (EC 3.5.3.4), encoded by B820_RS0107910.
- Allantoin <-> (R)-Allantoin in the cytosol. (S)(+)-Allantoin racemase, encoded by B820_RS0101675.
- Water + IMP -> Inosine + hydrogenphosphate in the cytosol. 5-Nucleotidase (IMP) (EC 3.1.3.5, 3.1.3.99), encoded by B820_RS0116995.

Genes: B820_RS0116370, B820_RS0116375, B820_RS0105890, B820_RS0114420, B820_RS0107910, B820_RS0101675, B820_RS0116325, B820_RS0116995, B820_RS0112300, B820_RS0116315, B820_RS0110495, B820_RS0113770, B820_RS0113765